Ubiquinone and other terpenoid-quinone biosynthesis in Prevotella sp. CAG:1058 (metagenomic species pangenome msp_0774)
Subsystem of Gut microbiome atlas model msp_0774, a genome-scale metabolic model of Prevotella sp. CAG:1058 (metagenomic species pangenome msp_0774). It holds 21 reactions.
The model file names no subsystems; reactions are grouped by the subsystem or pathway that their identifiers have in BiGG, VMH, KEGG or MetaCyc, so a group may be only a fragment of its pathway.

1. L-Tyrosine:2-oxoglutarate aminotransferase (rxn00527), EC 2.6.1.1, 2.6.1.1, 2.6.1.9, 2.6.1.5, 2.6.1.57, 2.6.1.9
   2-Oxoglutarate + L-Tyrosine <-> L-Glutamate + p-hydroxyphenylpyruvate  (cytosol)

2. Chorismate hydroxymutase (rxn01258), EC 5.4.4.2, 5.4.99.6
   Chorismate <-> Isochorismate  (cytosol)

3. 2-succinyl-5-enolpyruvyl-6-hydroxy-3-cyclohexene-1-carboxylate (rxn11702), EC 2.2.1.9
   2-Oxoglutarate + H+ + Isochorismate -> CO2 + 2-Succinyl-5-enolpyruvyl-6-hydroxy-3-cyclohexene-1-carboxylate  (cytosol)

4. 2-succinyl-6-hydroxy-2,4-cyclohexadiene-1-carboxylate synthase (rxn11703), EC 4.2.99.20
   2-Succinyl-5-enolpyruvyl-6-hydroxy-3-cyclohexene-1-carboxylate -> Pyruvate + SHCHC  (cytosol)

5. O-succinylbenzoate-CoA synthase (rxn02832), EC 4.2.1.-, 4.2.1.113
   SHCHC -> H2O + Succinylbenzoate  (cytosol)

6. O-Succinylbenzoate:CoA ligase (AMP-forming) (rxn02831), EC 6.2.1.26
   ATP + CoA + H+ + Succinylbenzoate -> PPi + AMP + Succinylbenzoyl-CoA  (cytosol)

7. rxn05024, EC 4.1.3.36
   H+ + Succinylbenzoyl-CoA -> H2O + 1,4-Dihydroxy-2-naphthoyl-CoA  (cytosol)

8. rxn05023, EC 3.1.2.-
   H2O + 1,4-Dihydroxy-2-naphthoyl-CoA -> CoA + H+ + 1-4-Dihydroxy-2-naphthoate  (cytosol)

9. rxn04673, EC 2.5.1.-
   1-4-Dihydroxy-2-naphthoate + Phytyl diphosphate -> CO2 + PPi + H+ + Demethylphylloquinone  (cytosol)

10. rxn04674, EC 2.1.1.-
   S-Adenosyl-L-methionine + Demethylphylloquinone -> S-Adenosyl-homocysteine + H+ + Vitamin K1  (cytosol)

11. S-adenosyl-L-methionine:2-nonaprenyl-3-methyl-5-hydroxy-6-methoxy- (rxn05003), EC 2.1.1.64
   S-Adenosyl-L-methionine + 3-Demethylubiquinone-9 <-> S-Adenosyl-homocysteine + Ubiquinone-9  (cytosol)

12. 3-demethylubiquinone-9 3-o-methyltransferase (rxn11946), EC 2.1.1.64
   S-Adenosyl-L-methionine + 2-Octaprenyl-3-methyl-5-hydroxy-6-methoxy-1,4-benzoquinone <-> S-Adenosyl-homocysteine + Ubiquinone-8  (cytosol)

13. 2-hexaprenyl-3-methyl-5-hydroxy-6-methoxy-1,4-benzoquinone methyltransferase, mitochondrial (rxn13186), EC 2.1.1.114
   S-Adenosyl-L-methionine + 2-Hexaprenyl-3-methyl-5-hydroxy-6-methoxy-1,4-benzoquinone <-> S-Adenosyl-homocysteine + H+ + Ubiquinone-6  (cytosol)

14. S-adenosyl-L-methionine:3-polyprenylcatechol 1-O-methyltransferase (rxn14029), EC 2.1.1.-
   S-Adenosyl-L-methionine + 3-Polyprenylcatechol <-> S-Adenosyl-homocysteine + 2-Polyprenyl-6-methoxyphenol  (cytosol)

15. S-adenosyl-L-methionine:3-Polyprenyl-4,5-dihydroxylate5-O-methyltransferase (rxn14042), EC 2.1.1.114
   S-Adenosyl-L-methionine + 3-Polyprenyl-4,5-dihydroxybenzoate <-> S-Adenosyl-homocysteine + 3-Polyprenyl-4-hydroxy-5-methoxybenzoate  (cytosol)

16. S-adenosyl-L-methionine:3-hexaprenyl-4,5-dihydroxylate (rxn03224), EC 2.1.1.114
   S-Adenosyl-L-methionine + 3-Hexaprenyl-4,5-dihydroxybenzoate -> S-Adenosyl-homocysteine + H+ + 3-Hexaprenyl-4-hydroxy-5-methoxybenzoate  (cytosol)

17. Octaprenyl-hydroxybenzoate decarboxylase (rxn03393), EC 4.1.1.-
   H+ + 3-Octaprenyl-4-hydroxybenzoate -> CO2 + 2-Octaprenylphenol  (cytosol)

18. 2-octaprenyl-6-hydroxyphenol methylase (rxn03395), EC 2.1.1.64
   S-Adenosyl-L-methionine + 2-Octaprenyl-6-hydroxyphenol -> S-Adenosyl-homocysteine + H+ + 2-Octaprenyl-6-methoxyphenol  (cytosol)

19. rxn03397, EC 2.1.1.-
   S-Adenosyl-L-methionine + 2-Octaprenyl-6-methoxy-1,4-benzoquinone -> S-Adenosyl-homocysteine + H+ + 2-Octaprenyl-3-methyl-6-methoxy-1,4-benzoquinone  (cytosol)

20. s-adenosylmethione:2-demethylmenaquinol methyltransferase (rxn06831), EC 2.1.1.-
   S-Adenosyl-L-methionine + H+ + 2dmmq7 -> S-Adenosyl-homocysteine + mql7  (cytosol)

21. rxn11642, EC 4.1.1.-
   CO2 + 2-Polyprenylphenol <-> H+ + 4-Hydroxy-3-polyprenylbenzoate  (cytosol)